One subsystem of Generated by homology with MetaCyc database (JunGeng/Microbiota-D3), a genome-scale metabolic model of Ruminococcus sp. 5: 3 reactions and 3 genes.

- 2-oxoglutarate + L-ornithine <=> L-glutamate + L-glutamate-5-semialdehyde in the system. ornithine aminotransferase;ornithine delta-transaminase;ornithine delta-aminotransferase;ornithine-delta-aminotransferase (EC 2.6.1.13), encoded by WP_008706795.1.
- ATP + L-glutamate => ADP + gamma-L-glutamyl 5-phosphate in the system. glutamate 5-kinase;gamma-glutamyl kinase (EC 2.7.2.11), encoded by WP_008703221.1.
- gamma-L-glutamyl 5-phosphate + NADPH + H+ => L-glutamate-5-semialdehyde + NADP+ + phosphate in the system. glutamate-5-semialdehyde dehydrogenase;gamma-glutamyl phosphate reductase (EC 1.2.1.41), encoded by WP_020993924.1.

Subsystem: L-Ndelta-acetylornithine biosynthesis